One subsystem of I46 (AGStecher/OMM12-Resource), a genome-scale metabolic model of [Clostridium] innocuum: 8 reactions and 2 genes.

- D-glucose-6-phosphate <=> D-fructose-6-phosphate in the cytosol. D-glucose-6-phosphate aldose-ketose-isomerase (EC 5.3.1.9), no gene assigned.
- beta-D-Glucose 6-phosphate <=> D-fructose-6-phosphate in the cytosol. beta-D-Glucose 6-phosphate ketol-isomerase (EC 5.3.1.9), no gene assigned.
- NADP + D-glucose-6-phosphate <=> H+ + NADPH + 6-phospho-D-glucono-1-5-lactone in the cytosol. D-glucose-6-phosphate:NADP+ 1-oxidoreductase (EC 1.1.1.49), encoded by QQR25506_1.
- NADP + beta-D-Glucose 6-phosphate <=> H+ + NADPH + 6-phospho-D-glucono-1-5-lactone in the cytosol. beta-D-Glucose-6-phosphate:NADP+ 1-oxoreductase (EC 1.1.1.49), encoded by QQR25506_1.
- NADP + 6-O-phosphonato-alpha-D-glucopyranose <=> H+ + NADPH + 6-phospho-D-glucono-1-5-lactone in the cytosol. D-glucose-6-phosphate:NADP+ 1-oxidoreductase (EC 1.1.1.49), encoded by QQR25506_1.
- D-glucose-6-phosphate <=> beta-D-Glucose 6-phosphate in the cytosol. alpha-D-Glucose 6-phosphate ketol-isomerase (EC 5.3.1.9), no gene assigned.
- Formaldehyde + D-Ribulose5-phosphate <=> D-arabino-6-Phospho-hex-3-ulose in the cytosol. D-arabino-hex-3-ulose-6-phosphate formaldehyde-lyase (D-ribulose-5-phosphate-forming) (EC 4.1.2.43), encoded by QQR25179_1.
- 6-O-phosphonato-alpha-D-glucopyranose <=> 6-O-phosphonato-beta-D-fructofuranose in the cytosol. alpha-D-Glucose 6-phosphate ketol-isomerase (EC 5.3.1.9), no gene assigned.

Subsystem: formaldehyde oxidation I